Nicotinate and nicotinamide metabolism in Campylobacter concisus 2 (metagenomic species pangenome msp_0844c)
Subsystem of Gut microbiome atlas model msp_0844c, a genome-scale metabolic model of Campylobacter concisus 2 (metagenomic species pangenome msp_0844c). It holds 14 reactions.
The model file names no subsystems; reactions are grouped by the subsystem or pathway that their identifiers have in BiGG, VMH, KEGG or MetaCyc, so a group may be only a fragment of its pathway.

- ATP + NAD -> NADP + ADP in the cytosol. ATP:NAD+ 2'-phosphotransferase (EC 2.7.1.23), no gene assigned.
- ATP + Nicotinamide ribonucleotide <-> NAD + PPi in the cytosol. ATP:nicotinamide-nucleotide adenylyltransferase (EC 2.7.7.1, 2.7.7.18), no gene assigned.
- NADPH + H+ + 6-Hydroxynicotinate -> H2O + NADP + Niacin in the cytosol. nicotinate:NADP+ 6-oxidoreductase (hydroxylating) (EC 1.17.1.5), no gene assigned.
- PPi + Nicotinate ribonucleotide <-> H+ + PRPP + Niacin in the cytosol. Nicotinate D-ribonucleotide:pyrophosphate phosphoribosyltransferase (EC 2.4.2.11), no gene assigned.
- Phosphate + Nicotinate D-ribonucleoside <-> Niacin + Ribose 1-phosphate in the cytosol. Nicotinate D-ribonucleoside:orthophosphate ribosyltransferase (EC 2.4.2.1), no gene assigned.
- Phosphate + N-Ribosylnicotinamide <-> Nicotinamide + Ribose 1-phosphate in the cytosol. N-Ribosylnicotinamide:orthophosphate ribosyltransferase (EC 2.4.2.1), no gene assigned.
- H2O + Nicotinamide ribonucleotide -> NH3 + Nicotinate ribonucleotide in the cytosol. Nicotinamide-D-ribonucleotide amidohydrolase (EC 3.5.1.42), no gene assigned.
- ATP + Nicotinate ribonucleotide <-> PPi + Deamido-NAD in the cytosol. ATP:nicotinamide-nucleotide adenylyltransferase (EC 2.7.7.1, 2.7.7.18), no gene assigned.
- ATP + NH3 + Deamido-NAD -> NAD + PPi + AMP in the cytosol. Deamino-NAD+:ammonia ligase (AMP-forming) (EC 6.3.1.5), no gene assigned.
- H2O + ATP + L-Glutamine + Deamido-NAD -> NAD + PPi + AMP + L-Glutamate in the cytosol. Deamido-NAD+:L-glutamine amido-ligase (AMP-forming) (EC 6.3.5.1), no gene assigned.
- H2O + Nicotinate ribonucleotide -> Phosphate + H+ + Nicotinate D-ribonucleoside in the cytosol. Nicotinate D-ribonucleotide phosphohydrolase (EC 3.1.3.5), no gene assigned.
- H2O + Nicotinamide ribonucleotide -> Phosphate + H+ + N-Ribosylnicotinamide in the cytosol. Nicotinamide ribonucleotide phosphohydrolase (EC 3.1.3.5), no gene assigned.
- 2,3-Dimethylmalate <-> H2O + Dimethylmaleic acid in the cytosol. 2,3-Dimethylmalate hydro-lyase (EC 4.2.1.85), no gene assigned.
- Glycerone-phosphate + Iminoaspartate -> 2 H2O + Phosphate + H+ + Quinolinate in the cytosol. quinolinate synthase (EC 2.5.1.72), no gene assigned.